One subsystem of Pseudomonas_putida_KT2440_SEED_model (Fxe/biomodels), a genome-scale metabolic model of Pseudomonas putida KT2440: 5 reactions and 3 genes.
The model file names no subsystems; reactions are grouped by the subsystem or pathway that their identifiers have in BiGG, VMH, KEGG or MetaCyc, so a group may be only a fragment of its pathway.

reaction | equation | compartment | EC | gene rule | PMID
sinapoyl aldehyde:NAD oxidoreductase | H2O + NAD + Sinapaldehyde ⇌ NADH + 2 H+ + Sinapate | cytosol_0 | 1.2.1.68 | PP_0732 or NP_742893.1 | -
sinapoyl aldehyde:NADP oxidoreductase | H2O + NADP + Sinapaldehyde ⇌ NADPH + 2 H+ + Sinapate | cytosol_0 | 1.2.1.68 | PP_0732 or NP_742893.1 | -
Coniferyl aldehyde:NAD oxidoreductase | H2O + NAD + Ferulaldehyde ⇌ NADH + 2 H+ + Ferulate | cytosol_0 | 1.2.1.68 | PP_0732 or NP_742893.1 | -
Coniferyl aldehyde:NADP oxidoreductase | H2O + NADP + Ferulaldehyde ⇌ NADPH + 2 H+ + Ferulate | cytosol_0 | 1.2.1.68 | PP_0732 or NP_742893.1 | -
Caffeoyl CoA quinate O 3 4 dihydroxycinnamoyltransferase | Quinate + Caffeoyl-CoA ⇌ CoA + Chlorogenate | cytosol_0 | 2.3.1.133, 2.3.1.99, 3.1.2.- | PP_1202 | -

Subsystem: Phenylpropanoid biosynthesis